blankName (QuantitativeBiology/ai-hackathon-humangem): Acyl-CoA hydrolysis
Organism: Homo sapiens
68 reactions and 9 genes.

1. Propanoyl-CoA hydrolase, EC 3.1.2.2
   H2O + propanoyl-CoA => CoA + H+ + propanoate  (cytosol)
   Genes: ACOT7
   Evidence: PMID 11013297, 11013297

2. Lauroyl-CoA hydrolase, EC 3.1.2.2
   H2O + lauroyl-CoA => CoA + H+ + lauric acid  (cytosol)
   Genes: ACOT1 or ACOT7 or BAAT or ACOT13

3. Tridecanoyl-CoA hydrolase, EC 3.1.2.2
   H2O + tridecanoyl-CoA => CoA + H+ + tridecylic acid  (cytosol)
   Genes: ACOT1 or ACOT7 or BAAT or ACOT13

4. Myristoyl-CoA hydrolase, EC 3.1.2.2
   H2O + myristoyl-CoA => CoA + H+ + myristic acid  (cytosol)
   Genes: ACOT1 or ACOT7 or BAAT or ACOT13 or THEM4

5. (9E)-tetradecenoyl-CoA hydrolase, EC 3.1.2.2
   (9E)-tetradecenoyl-CoA + H2O => (9E)-tetradecenoic acid + CoA + H+  (cytosol)
   Genes: ACOT1 or ACOT7 or BAAT or ACOT13 or THEM4

6. (7Z)-tetradecenoyl-CoA hydrolase, EC 3.1.2.2
   (7Z)-tetradecenoyl-CoA + H2O => (7Z)-tetradecenoic acid + CoA + H+  (cytosol)
   Genes: ACOT1 or ACOT7 or BAAT or ACOT13 or THEM4

7. 5-tetradecenoyl-CoA hydrolase, EC 3.1.2.2
   5-tetradecenoyl-CoA + H2O => CoA + H+ + physeteric acid  (cytosol)
   Genes: ACOT1 or ACOT7 or BAAT or ACOT13 or THEM4

8. Pentadecanoyl-CoA hydrolase, EC 3.1.2.2
   H2O + pentadecanoyl-CoA => CoA + H+ + pentadecylic acid  (cytosol)
   Genes: ACOT1 or ACOT7 or BAAT or ACOT13 or THEM4

9. Palmitoyl-CoA hydrolase, EC 3.1.2.2
   H2O + palmitoyl-CoA => CoA + H+ + palmitate  (cytosol)
   Genes: ACOT1 or ACOT7 or BAAT or ACOT13 or THEM4

10. Palmitoleoyl-CoA hydrolase, EC 3.1.2.2
   H2O + palmitoleoyl-CoA => CoA + H+ + palmitolate  (cytosol)
   Genes: ACOT1 or ACOT7 or BAAT or ACOT13 or THEM4

11. 7-hexadecenoyl-CoA hydrolase, EC 3.1.2.2
   7-hexadecenoyl-CoA + H2O => 7-palmitoleic acid + CoA + H+  (cytosol)
   Genes: ACOT1 or ACOT7 or BAAT or ACOT13 or THEM4

12. Heptadecanoyl-CoA hydrolase, EC 3.1.2.2
   H2O + heptadecanoyl-CoA => CoA + H+ + margaric acid  (cytosol)
   Genes: ACOT1 or ACOT7 or BAAT or ACOT13 or THEM4

13. (10Z)-heptadecenoyl-CoA hydrolase, EC 3.1.2.2
   (10Z)-heptadecenoyl-CoA + H2O => (10Z)-heptadecenoic acid + CoA + H+  (cytosol)
   Genes: ACOT1 or ACOT7 or BAAT or ACOT13 or THEM4

14. 9-heptadecenoyl-CoA hydrolase, EC 3.1.2.2
   9-heptadecenoyl-CoA + H2O => 9-heptadecylenic acid + CoA + H+  (cytosol)
   Genes: ACOT1 or ACOT7 or BAAT or ACOT13 or THEM4

15. Stearoyl-CoA hydrolase, EC 3.1.2.2
   H2O + stearoyl-CoA => CoA + H+ + stearate  (cytosol)
   Genes: ACOT1 or ACOT7 or BAAT or ACOT13 or THEM4
   Evidence: PMID 10092594, 9153233, 16103133, 16940157, 16103133, 16940157, 10578051, 16103133, 16940157, 16103133, 16940157, 16103133, 16940157, 16940157

16. (13Z)-octadecenoyl-CoA hydrolase, EC 3.1.2.2
   (13Z)-octadecenoyl-CoA + H2O => (13Z)-octadecenoic acid + CoA + H+  (cytosol)
   Genes: ACOT1 or ACOT7 or BAAT or ACOT13 or THEM4

17. Cis-vaccenoyl-CoA hydrolase, EC 3.1.2.2
   cis-vaccenoyl-CoA + H2O => cis-vaccenic acid + CoA + H+  (cytosol)
   Genes: ACOT1 or ACOT7 or BAAT or ACOT13 or THEM4

18. Oleoyl-CoA hydrolase, EC 3.1.2.2
   H2O + oleoyl-CoA => CoA + H+ + oleate  (cytosol)
   Genes: ACOT1 or ACOT7 or BAAT or ACOT13 or THEM4

19. (9E)-octadecenoyl-CoA hydrolase, EC 3.1.2.2
   (9E)-octadecenoyl-CoA + H2O => CoA + elaidate + H+  (cytosol)
   Genes: ACOT1 or ACOT7 or BAAT or ACOT13 or THEM4

20. (7Z)-octadecenoyl-CoA hydrolase, EC 3.1.2.2
   (7Z)-octadecenoyl-CoA + H2O => (7Z)-octadecenoic acid + CoA + H+  (cytosol)
   Genes: ACOT1 or ACOT7 or BAAT or ACOT13 or THEM4

21. (6Z,9Z)-octadecadienoyl-CoA hydrolase, EC 3.1.2.2
   (6Z,9Z)-octadecadienoyl-CoA + H2O => (6Z,9Z)-octadecadienoic acid + CoA + H+  (cytosol)
   Genes: ACOT1 or ACOT7 or BAAT or ACOT13 or THEM4

22. Nonadecanoyl-CoA hydrolase, EC 3.1.2.2
   H2O + nonadecanoyl-CoA => CoA + H+ + nonadecylic acid  (cytosol)
   Genes: ACOT1 or BAAT or ACOT6

23. Eicosanoyl-CoA hydrolase, EC 3.1.2.2
   eicosanoyl-CoA + H2O => CoA + eicosanoate + H+  (cytosol)
   Genes: ACOT1 or BAAT or ACOT6
   Evidence: PMID 10092594, 9153233, 16103133, 16940157, 16103133, 16940157, 10578051, 16103133, 16940157, 16103133, 16940157, 16103133, 16940157, 16940157

24. (13Z)-eicosenoyl-CoA hydrolase, EC 3.1.2.2
   (13Z)-eicosenoyl-CoA + H2O => (13Z)-eicosenoic acid + CoA + H+  (cytosol)
   Genes: ACOT1 or BAAT or ACOT6

25. (11Z)-eicosenoyl-CoA hydrolase, EC 3.1.2.2
   (11Z)-eicosenoyl-CoA + H2O => cis-gondoic acid + CoA + H+  (cytosol)
   Genes: ACOT1 or BAAT or ACOT6

26. 9-eicosenoyl-CoA hydrolase, EC 3.1.2.2
   9-eicosenoyl-CoA + H2O => 9-eicosenoic acid + CoA + H+  (cytosol)
   Genes: ACOT1 or BAAT or ACOT6

27. (8Z,11Z)-eicosadienoyl-CoA hydrolase, EC 3.1.2.2
   (8Z,11Z)-eicosadienoyl-CoA + H2O => 8,11-eicosadienoic acid + CoA + H+  (cytosol)
   Genes: ACOT1 or BAAT or ACOT6

28. (5Z,8Z,11Z)-eicosatrienoyl-CoA hydrolase, EC 3.1.2.2
   (5Z,8Z,11Z)-eicosatrienoyl-CoA + H2O => CoA + H+ + mead acid  (cytosol)
   Genes: ACOT1 or BAAT or ACOT6

29. Heneicosanoyl-CoA hydrolase, EC 3.1.2.2
   H2O + heneicosanoyl-CoA => CoA + H+ + heneicosanoic acid  (cytosol)
   Genes: BAAT or ACOT6

30. Docosanoyl-CoA hydrolase, EC 3.1.2.2
   docosanoyl-CoA + H2O => behenic acid + CoA + H+  (cytosol)
   Genes: BAAT or ACOT6
   Evidence: PMID 10092594, 9153233, 16103133, 16940157, 16103133, 16940157, 10578051, 16103133, 16940157, 16103133, 16940157, 16103133, 16940157, 16940157

31. (13Z)-docosenoyl-CoA hydrolase, EC 3.1.2.2
   (13Z)-docosenoyl-CoA + H2O => cis-erucic acid + CoA + H+  (cytosol)
   Genes: BAAT or ACOT6

32. (11Z)-docosenoyl-CoA hydrolase, EC 3.1.2.2
   (11Z)-docosenoyl-CoA + H2O => cis-cetoleic acid + CoA + H+  (cytosol)
   Genes: BAAT or ACOT6

33. Tricosanoyl-CoA hydrolase, EC 3.1.2.2
   H2O + tricosanoyl-CoA => CoA + H+ + tricosanoic acid  (cytosol)
   Genes: BAAT or ACOT6

34. Tetracosenoyl-CoA hydrolase, EC 3.1.2.2
   H2O + tetracosanoyl-CoA => CoA + H+ + lignocerate  (cytosol)
   Genes: BAAT or ACOT6
   Evidence: PMID 10092594, 9153233, 16103133, 16940157, 16103133, 16940157, 10578051, 16103133, 16940157, 16103133, 16940157, 16103133, 16940157, 16940157

35. (15Z)-tetracosenoyl-CoA hydrolase, EC 3.1.2.2
   (15Z)-tetracosenoyl-CoA + H2O => CoA + H+ + nervonic acid  (cytosol)
   Genes: BAAT or ACOT6

36. Hexacosanoyl-CoA hydrolase, EC 3.1.2.2
   H2O + hexacosanoyl-CoA => cerotic acid + CoA + H+  (cytosol)
   Genes: BAAT or ACOT6

37. Hexacosenoyl-CoA hydrolase, EC 3.1.2.2
   H2O + hexacosenoyl-CoA => CoA + H+ + ximenic acid  (cytosol)
   Genes: BAAT or ACOT6

38. Linolenoyl-CoA hydrolase, EC 3.1.2.2
   H2O + linolenoyl-CoA => CoA + H+ + linolenate  (cytosol)
   Genes: ACOT1 or ACOT7 or BAAT

39. (6Z,9Z,12Z,15Z)-octadecatetraenoyl-CoA hydrolase, EC 3.1.2.2
   (6Z,9Z,12Z,15Z)-octadecatetraenoyl-CoA + H2O => CoA + H+ + stearidonic acid  (cytosol)
   Genes: ACOT1 or ACOT7 or BAAT

40. (8Z,11Z,14Z,17Z)-eicosatetraenoyl-CoA hydrolase, EC 3.1.2.2
   (8Z,11Z,14Z,17Z)-eicosatetraenoyl-CoA + H2O => CoA + H+ + omega-3-arachidonic acid  (cytosol)
   Genes: ACOT1 or BAAT or ACOT6

41. (5Z,8Z,11Z,14Z,17Z)-eicosapentaenoyl-CoA hydrolase, EC 3.1.2.2
   (5Z,8Z,11Z,14Z,17Z)-eicosapentaenoyl-CoA + H2O => CoA + EPA + H+  (cytosol)
   Genes: ACOT1 or BAAT or ACOT6

42. (7Z,10Z,13Z,16Z,19Z)-docosapentaenoyl-CoA hydrolase, EC 3.1.2.2
   (7Z,10Z,13Z,16Z,19Z)-docosapentaenoyl-CoA + H2O => CoA + DPA + H+  (cytosol)
   Genes: BAAT or ACOT6

43. (9Z,12Z,15Z,18Z,21Z)-tetracosapentaenoyl-CoA hydrolase, EC 3.1.2.2
   (9Z,12Z,15Z,18Z,21Z)-tetracosapentaenoyl-CoA + H2O => (9Z,12Z,15Z,18Z,21Z)-TPA + CoA + H+  (cytosol)
   Genes: BAAT or ACOT6

44. (6Z,9Z,12Z,15Z,18Z,21Z)-tetracosahexaenoyl-CoA hydrolase, EC 3.1.2.2
   (6Z,9Z,12Z,15Z,18Z,21Z)-tetracosahexaenoyl-CoA + H2O => (6Z,9Z,12Z,15Z,18Z,21Z)-THA + CoA + H+  (cytosol)
   Genes: BAAT or ACOT6

45. (4Z,7Z,10Z,13Z,16Z,19Z)-docosahexaenoyl-CoA hydrolase, EC 3.1.2.2
   (4Z,7Z,10Z,13Z,16Z,19Z)-docosahexaenoyl-CoA + H2O => CoA + DHA + H+  (cytosol)
   Genes: BAAT or ACOT6

46. (11Z,14Z,17Z)-eicosatrienoyl-CoA hydrolase, EC 3.1.2.2
   (11Z,14Z,17Z)-eicosatrienoyl-CoA + H2O => (11Z,14Z,17Z)-eicosatrienoic acid + CoA + H+  (cytosol)
   Genes: ACOT1 or ACOT7 or BAAT

47. 13,16,19-docosatrienoyl-CoA hydrolase, EC 3.1.2.2
   13,16,19-docosatrienoyl-CoA + H2O => 13,16,19-docosatrienoic acid + CoA + H+  (cytosol)
   Genes: BAAT or ACOT6

48. 10,13,16,19-docosatetraenoyl-CoA hydrolase, EC 3.1.2.2
   10,13,16,19-docosatetraenoyl-CoA + H2O => 10,13,16,19-docosatetraenoic acid + CoA + H+  (cytosol)
   Genes: BAAT or ACOT6

49. 12,15,18,21-tetracosatetraenoyl-CoA hydrolase, EC 3.1.2.2
   12,15,18,21-tetracosatetraenoyl-CoA + H2O => 12,15,18,21-tetracosatetraenoic acid + CoA + H+  (cytosol)
   Genes: BAAT or ACOT6

50. Linoleoyl-CoA hydrolase, EC 3.1.2.2
   H2O + linoleoyl-CoA => CoA + H+ + linoleate  (cytosol)
   Genes: ACOT1 or ACOT7 or BAAT or ACOT13 or THEM4

51. Gamma-linolenoyl-CoA hydrolase, EC 3.1.2.2
   gamma-linolenoyl-CoA + H2O => CoA + gamma-linolenate + H+  (cytosol)
   Genes: ACOT1 or ACOT7 or BAAT or ACOT13 or THEM4

52. Dihomo-gamma-linolenoyl-CoA hydrolase, EC 3.1.2.2
   dihomo-gamma-linolenoyl-CoA + H2O => CoA + dihomo-gamma-linolenate + H+  (cytosol)
   Genes: ACOT1 or ACOT7 or BAAT or ACOT13 or THEM4

53. Arachidonyl-CoA hydrolase, EC 3.1.2.2
   arachidonyl-CoA + H2O => arachidonate + CoA + H+  (cytosol)
   Genes: ACOT1 or ACOT7 or BAAT or ACOT13 or THEM4

54. (7Z,10Z,13Z,16Z)-docosatetraenoyl-CoA hydrolase, EC 3.1.2.2
   (7Z,10Z,13Z,16Z)-docosatetraenoyl-CoA + H2O => adrenic acid + CoA + H+  (cytosol)
   Genes: BAAT or ACOT6

55. (9Z,12Z,15Z,18Z)-tetracosatetraenoyl-CoA hydrolase, EC 3.1.2.2
   (9Z,12Z,15Z,18Z)-tetracosatetraenoyl-CoA + H2O => (9Z,12Z,15Z,18Z)-TTA + CoA + H+  (cytosol)
   Genes: BAAT or ACOT6

56. (6Z,9Z,12Z,15Z,18Z)-tetracosapentaenoyl-CoA hydrolase, EC 3.1.2.2
   (6Z,9Z,12Z,15Z,18Z)-tetracosapentaenoyl-CoA + H2O => (6Z,9Z,12Z,15Z,18Z)-TPA + CoA + H+  (cytosol)
   Genes: BAAT or ACOT6

57. (4Z,7Z,10Z,13Z,16Z)-docosapentaenoyl-CoA hydrolase, EC 3.1.2.2
   (4Z,7Z,10Z,13Z,16Z)-docosapentaenoyl-CoA + H2O => (4Z,7Z,10Z,13Z,16Z)-DPA + CoA + H+  (cytosol)
   Genes: BAAT or ACOT6

58. (11Z,14Z)-eicosadienoyl-CoA hydrolase, EC 3.1.2.2
   (11Z,14Z)-eicosadienoyl-CoA + H2O => (11Z,14Z)-eicosadienoic acid + CoA + H+  (cytosol)
   Genes: ACOT1 or BAAT or ACOT6

59. (13Z,16Z)-docosadienoyl-CoA hydrolase, EC 3.1.2.2
   (13Z,16Z)-docosadienoyl-CoA + H2O => (13Z,16Z)-docosadienoic acid + CoA + H+  (cytosol)
   Genes: BAAT or ACOT6

60. 10,13,16-docosatrienoyl-CoA hydrolase, EC 3.1.2.2
   10,13,16-docosatrienoyl-CoA + H2O => 10,13,16-docosatriynoic acid + CoA + H+  (cytosol)
   Genes: BAAT or ACOT6

61. Propanoyl-CoA hydrolase (peroxisomal), EC 3.1.2.2
   H2O + propanoyl-CoA => CoA + H+ + propanoate  (peroxisome)
   Genes: ACOT8 or ACOT4
   Evidence: PMID 11013297, 11013297

62. Acetyl-CoA hydrolase (peroxisomal), EC 3.1.2.27
   acetyl-CoA + H2O => acetate + CoA + H+  (peroxisome)
   Genes: ACOT8 or ACOT4
   Evidence: PMID 10092594, 16756494

63. Formyl-CoA hydrolase
   formyl-CoA + H2O => CoA + formate + H+  (peroxisome)
   Evidence: PMID 9166898

64. Formyl-CoA hydrolase
   formyl-CoA + H2O => CoA + formate + H+  (cytosol)
   Evidence: PMID 9166898

65. Butyryl-CoA hydrolase, EC 3.1.2.2
   butyryl-CoA + H2O => butyrate + CoA + H+  (cytosol)
   Genes: ACOT12

66. Octanoyl-CoA hydrolase, EC 3.1.2.2
   H2O + octanoyl-CoA => CoA + H+ + octanoic acid  (cytosol)
   Genes: ACOT7

67. Decanoyl-CoA hydrolase, EC 3.1.2.2
   decanoyl-CoA + H2O => CoA + decanoic acid + H+  (cytosol)
   Genes: ACOT7

68. Undecanoyl-CoA hydrolase, EC 3.1.2.2
   H2O + undecanoyl-CoA => CoA + H+ + undecylic acid  (cytosol)
   Genes: ACOT7